# Citrate cycle (TCA cycle) - Burkholderia thailandensis MSMB121
KEGG pathway btd00020
Organism: Burkholderia thailandensis MSMB121 (Prokaryotes > Bacteria > Betaproteobacteria > Burkholderia)
Derived from the reference map by orthology, which does not show that the pathway is active here.
Class: Metabolism > Carbohydrate metabolism

The citrate cycle (TCA cycle, Krebs cycle) is an important aerobic pathway for the final steps of the oxidation of carbohydrates and fatty acids. The cycle starts with acetyl-CoA, the activated form of acetate, derived from glycolysis and pyruvate oxidation for carbohydrates and from beta oxidation of fatty acids. The two-carbon acetyl group in acetyl-CoA is transferred to the four-carbon compound of oxaloacetate to form the six-carbon compound of citrate. In a series of reactions two carbons in citrate are oxidized to CO2 and the reaction pathway supplies NADH for use in the oxidative phosphorylation and other metabolic processes. The pathway also supplies important precursor metabolites including 2-oxoglutarate. At the end of the cycle the remaining four-carbon part is transformed back to oxaloacetate. According to the genome sequence data, many organisms seem to lack genes for the full cycle, but contain genes for specific segments.

Citrate cycle (TCA cycle, Krebs cycle) (module M00009, complete in this genome):
Step 1: Acetyl-CoA + Oxaloacetate <=> Citrate. Citrate + CoA <=> Acetyl-CoA + H2O + Oxaloacetate (R00351, EC 2.3.3.1, 2.3.3.5). Catalysed by citrate synthase: BTI_2932, gltA (BTI_4226); 2-methylcitrate synthase: BTI_4522.
Step 2: Citrate <=> Isocitrate. Citrate <=> cis-Aconitate + H2O (R01325, EC 4.2.1.3). Catalysed by aconitate hydratase: acnA (BTI_4237). Then: Isocitrate <=> cis-Aconitate + H2O (R01900, EC 4.2.1.3). Catalysed by aconitate hydratase: acnA. Alternatively: Citrate <=> Isocitrate (R01324, EC 4.2.1.3). Catalysed by aconitate hydratase: acnA.
Step 3: Isocitrate => 2-Oxoglutarate. Isocitrate + NADP+ <=> Oxalosuccinate + NADPH + H+ (R01899, EC 1.1.1.42). Catalysed by isocitrate dehydrogenase: icd (BTI_2921). Then: Oxalosuccinate <=> 2-Oxoglutarate + CO2 (R00268, EC 1.1.1.42). Catalysed by isocitrate dehydrogenase: icd. Alternatively: Isocitrate + NADP+ <=> 2-Oxoglutarate + CO2 + NADPH + H+ (R00267, EC 1.1.1.42). Catalysed by isocitrate dehydrogenase: icd.
Step 4: 2-Oxoglutarate + Enzyme N6-(lipoyl)lysine => [Dihydrolipoyllysine-residue succinyltransferase] S-succinyldihydrolipoyllysine. 2-Oxoglutarate + Thiamin diphosphate <=> 3-Carboxy-1-hydroxypropyl-ThPP + CO2 (R00621, EC 1.2.4.2). Catalysed by 2-oxoglutarate dehydrogenase E1 component: sucA (BTI_2307). Then: 3-Carboxy-1-hydroxypropyl-ThPP + Enzyme N6-(lipoyl)lysine <=> [Dihydrolipoyllysine-residue succinyltransferase] S-succinyldihydrolipoyllysine + Thiamin diphosphate (R03316, EC 1.2.4.2). Catalysed by 2-oxoglutarate dehydrogenase E1 component: sucA. Alternatively: 2-Oxoglutarate + Enzyme N6-(lipoyl)lysine <=> [Dihydrolipoyllysine-residue succinyltransferase] S-succinyldihydrolipoyllysine + CO2 (R01700, EC 1.2.4.2). Catalysed by 2-oxoglutarate dehydrogenase E1 component: sucA.
Step 5: [Dihydrolipoyllysine-residue succinyltransferase] S-succinyldihydrolipoyllysine <=> Succinyl-CoA + Enzyme N6-(dihydrolipoyl)lysine. Succinyl-CoA + Enzyme N6-(dihydrolipoyl)lysine <=> CoA + [Dihydrolipoyllysine-residue succinyltransferase] S-succinyldihydrolipoyllysine (R02570, EC 2.3.1.61). Catalysed by 2-oxoglutarate dehydrogenase E2 component (dihydrolipoamide succinyltransferase): sucB (BTI_2306).
Step 6: Enzyme N6-(dihydrolipoyl)lysine <=> Enzyme N6-(lipoyl)lysine. Enzyme N6-(dihydrolipoyl)lysine + NAD+ <=> Enzyme N6-(lipoyl)lysine + NADH + H+ (R07618, EC 1.8.1.4). Catalysed by dihydrolipoyl dehydrogenase: lpdA (BTI_1337), lpdA (BTI_2305), lpdA (BTI_4845).
Step 7: Succinyl-CoA <=> Succinate. ATP + Succinate + CoA <=> ADP + Orthophosphate + Succinyl-CoA (R00405, EC 6.2.1.5). Catalysed by succinyl-CoA synthetase alpha subunit: sucD (BTI_3040); succinyl-CoA synthetase beta subunit: sucC (BTI_3041). Alternatively: Succinyl-CoA + Acetate <=> Acetyl-CoA + Succinate (R10343, EC 2.8.3.18). Catalysed by succinyl-CoA:acetate CoA-transferase: BTI_5343.
Step 8: Succinate <=> Fumarate. Quinone + Succinate <=> Hydroquinone + Fumarate (R02164, EC 1.3.5.1). Catalysed by succinate dehydrogenase flavoprotein subunit: sdhA (BTI_4229); succinate dehydrogenase iron-sulfur subunit: BTI_4228; succinate dehydrogenase cytochrome b subunit: sdhC (BTI_4231); succinate dehydrogenase membrane anchor subunit: sdhD (BTI_4230).
Step 9: Fumarate <=> (S)-Malate. (S)-Malate <=> Fumarate + H2O (R01082, EC 4.2.1.2). Catalysed by fumarate hydratase, class I: BTI_4350; fumarate hydratase, class II: fumC (BTI_1156).
Step 10: (S)-Malate <=> Oxaloacetate. (S)-Malate + NAD+ <=> Oxaloacetate + NADH + H+ (R00342, EC 1.1.1.37). Catalysed by malate dehydrogenase: mdh (BTI_4233).

Pyruvate oxidation, pyruvate => acetyl-CoA (module M00307, complete in this genome):
Step 1: Pyruvate + Thiamin diphosphate => 2-(alpha-Hydroxyethyl)thiamine diphosphate. Pyruvate + Thiamin diphosphate <=> 2-(alpha-Hydroxyethyl)thiamine diphosphate + CO2 (R00014, EC 1.2.4.1). Catalysed by pyruvate dehydrogenase E1 component: aceE (BTI_1334), aceE (BTI_4222).
Step 2: 2-(alpha-Hydroxyethyl)thiamine diphosphate + Enzyme N6-(lipoyl)lysine <=> [Dihydrolipoyllysine-residue acetyltransferase] S-acetyldihydrolipoyllysine + Thiamin diphosphate (R03270, EC 1.2.4.1). Catalysed by pyruvate dehydrogenase E1 component: aceE.
Step 3: [Dihydrolipoyllysine-residue acetyltransferase] S-acetyldihydrolipoyllysine <=> Acetyl-CoA + Enzyme N6-(dihydrolipoyl)lysine. Acetyl-CoA + Enzyme N6-(dihydrolipoyl)lysine <=> CoA + [Dihydrolipoyllysine-residue acetyltransferase] S-acetyldihydrolipoyllysine (R02569, EC 2.3.1.12). Catalysed by pyruvate dehydrogenase E2 component (dihydrolipoyllysine-residue acetyltransferase): BTI_1336, acoC (BTI_1704).
* Alternative to steps 1-3: Pyruvate => Acetyl-CoA. Pyruvate + CoA + NAD+ <=> Acetyl-CoA + CO2 + NADH + H+ (R00209, EC 1.2.1.104). Catalysed by pyruvate dehydrogenase E1 component: aceE; dihydrolipoyl dehydrogenase: lpdA; pyruvate dehydrogenase E2 component (dihydrolipoyllysine-residue acetyltransferase): BTI_1336, acoC.
Step 4: Enzyme N6-(dihydrolipoyl)lysine <=> Enzyme N6-(lipoyl)lysine. Reaction R07618 (lpdA), as in step 6 of module M00009.

Further reactions:
* Oxaloacetate => Phosphoenolpyruvate. GTP + Oxaloacetate <=> GDP + Phosphoenolpyruvate + CO2 (R00431, EC 4.1.1.32). Catalysed by phosphoenolpyruvate carboxykinase (GTP): BTI_2507.
* Oxaloacetate => Phosphoenolpyruvate. ITP + Oxaloacetate <=> IDP + Phosphoenolpyruvate + CO2 (R00726, EC 4.1.1.32). Catalysed by phosphoenolpyruvate carboxykinase (GTP): BTI_2507.

Compounds on the reference map, across all species:
Pyruvate; Acetyl-CoA; 2-Oxoglutarate; Oxaloacetate; Succinate; Thiamin diphosphate; Phosphoenolpyruvate; Succinyl-CoA; Fumarate; (S)-Malate; Citrate; Isocitrate; cis-Aconitate; 2-(alpha-Hydroxyethyl)thiamine diphosphate; Oxalosuccinate; 3-Carboxy-1-hydroxypropyl-ThPP; Enzyme N6-(lipoyl)lysine; Enzyme N6-(dihydrolipoyl)lysine; [Dihydrolipoyllysine-residue succinyltransferase] S-succinyldihydrolipoyllysine; [Dihydrolipoyllysine-residue acetyltransferase] S-acetyldihydrolipoyllysine

Modules complete in this genome:
* Citrate cycle, first carbon oxidation, oxaloacetate => 2-oxoglutarate (M00010)
* Citrate cycle, second carbon oxidation, 2-oxoglutarate => oxaloacetate (M00011)
* Gluconeogenesis, oxaloacetate => fructose-6P (M00003)
* Citrate cycle (TCA cycle, Krebs cycle) (M00009)
* Pyruvate oxidation, pyruvate => acetyl-CoA (M00307)
* Methylcitrate cycle (M00982)

Related pathways:
* Glycolysis / Gluconeogenesis; Ascorbate and aldarate metabolism; Fatty acid biosynthesis; Fatty acid degradation; Oxidative phosphorylation; Arginine biosynthesis; Alanine, aspartate and glutamate metabolism; Valine, leucine and isoleucine degradation; Tyrosine metabolism; D-Amino acid metabolism; Glyoxylate and dicarboxylate metabolism
